6-gingerol analog biosynthesis (engineered) in an organism or community that the file does not name
Subsystem of filtered-Reactions.tbl (DriesClose/Validation-PaRMMoSaHN), a genome-scale metabolic model of an organism or community that the file does not name. It holds 11 reactions and 4 genes.

- ATP + CoA + 4-Coumarate => H+ + AMP + PPi + 4-Coumaroyl-CoA in the cytosol. 4-Coumarate:CoA ligase (AMP-forming) (EC 6.2.1.12), encoded by OCPOBL_00465 or OCPOBL_19090 or OCPOBL_28280.
- ATP + CoA + Caffeate => H+ + AMP + PPi + Caffeoyl-CoA in the cytosol. Caffeate:CoA ligase (AMP-forming) (EC 6.2.1.12), encoded by OCPOBL_00465 or OCPOBL_19090 or OCPOBL_28280.
- ATP + CoA + Ferulate => H+ + AMP + PPi + Feruloyl-CoA in the cytosol. Ferulate:CoA ligase (AMP-forming) (EC 6.2.1.12), encoded by OCPOBL_00465 or OCPOBL_19090 or OCPOBL_28280.
- ATP + CoA + Sinapate => H+ + AMP + PPi + Sinapoyl-CoA in the cytosol. Sinapate:CoA ligase (AMP-forming) (EC 6.2.1.12), encoded by OCPOBL_00465 or OCPOBL_19090 or OCPOBL_28280.
- ATP + CoA + (E)-Cinnamate => H+ + AMP + PPi + Cinnamoyl-CoA in the cytosol. trans-Cinnamate:CoA ligase (AMP-forming) (EC 6.2.1.12), encoded by OCPOBL_00465 or OCPOBL_19090 or OCPOBL_28280.
- ATP + CoA + 5-Hydroxyferulate => AMP + PPi + 5-Hydroxyferuloyl-CoA in the cytosol. 4-coumarate:CoA ligase (AMP-forming) (EC 6.2.1.12), encoded by OCPOBL_00465 or OCPOBL_19090 or OCPOBL_28280.
- H+ + O2 + strcoa => H2O2 + (2E)-Octadecenoyl-CoA in the cytosol. acyl-CoA oxidase (octadecanoyl-CoA), peroxisomal (EC 1.3.3.6), encoded by OCPOBL_03355.
- O2 + Palmitoyl-CoA => H2O2 + (2E)-Hexadecenoyl-CoA in the cytosol. acyl-CoA oxidase (hexadecanoyl-CoA), peroxisomal (EC 1.3.3.6), encoded by OCPOBL_03355.
- O2 + Myristoyl-CoA => H2O2 + (2E)-Tetradecenoyl-CoA in the cytosol. acyl-CoA oxidase (EC 1.3.3.6), encoded by OCPOBL_03355.
- O2 + Lauroyl-CoA => H2O2 + (2E)-Dodecenoyl-CoA in the cytosol. acyl-CoA oxidase (dodecanoyl-CoA), peroxisomal (EC 1.3.3.6), encoded by OCPOBL_03355.
- O2 + Decanoyl-CoA => H2O2 + (2E)-Decenoyl-CoA in the cytosol. acyl-CoA oxidase (decanoyl-CoA), peroxisomal (EC 1.3.3.6), encoded by OCPOBL_03355.